Exchange and demand reactions in Roseburia inulinivorans (metagenomic species pangenome msp_0072)
Subsystem of Gut microbiome atlas model msp_0072, a genome-scale metabolic model of Roseburia inulinivorans (metagenomic species pangenome msp_0072). It holds 146 reactions.

Boundary reactions, boundary, both ways: Cl-; Cu2+; Mg; Ca2+; H2O; H2; Fe2+; fe3; L-Alanine; L-Arginine; L-Asparagine; L-Aspartate; L-Cysteine; L-Glutamate; L-Glutamine; L-Histidine; L-Isoleucine; L-Leucine; L-Lysine; L-Methionine; L-Phenylalanine; L-Threonine; L-Tryptophan; L-Tyrosine; L-Valine; Glycine; L-Proline; Mn2+; Co2+; Folate; H+; Zn2+; L-Serine.

Boundary reactions, boundary, closed by default: Sulfate; NH3; Nitrite; O2; H2S; Amylotriose; BIOT; Cytidine; Cytosine; D-Alanine; Deoxyguanosine; Deoxyinosine; Deoxyuridine; D-Serine; Glycerol; GSH; Guanine; Homocysteine; L-Inositol; Ornithine; PPi; XAN; (R)-3-Hydroxybutanoate; 5'-Deoxyadenosine; Calomide; Cbl; Citrate; Cys-Gly; Dulcose; Glycolaldehyde; Maltohexaose; Methanol; N-Acetyl-D-glucosamine; PM; Putrescine; Salicin; Sorbitol; Spermidine; Taurine; Thiamin; TRHL; Ursin; Oxidized glutathione; Adenine; Nicotinamide; D-Glutamate; N-Acetyl-D-mannosamine; Siroheme; Menaquinone 7; 2-Demethylmenaquinone 8; Menaquinone 8; Ubiquinone-8; ABEE; Neu5Ac; Nicotinamide ribonucleotide; 1,2-Diacyl-sn-glycerol dioctadecanoyl; D-Mannitol; L-Fucose; Arabinan; Linolenate; Amylose; Linoleate; Melitose; H2O2; Sulfite.

Boundary reactions, boundary, leaves the system: Biomass; Butyrate; D-Lactate; Ethanol; Formate; L-Lactate; Propionate; CO2; Acetate; Succinate; (S,S)-2,3-Butanediol; BDOH; Acetaldehyde; Choline; Acetoacetate; Formaldehyde; Fumarate; indol; Arachidonate; Isovaleric acid.

Boundary reactions, boundary, enters the system: Phosphate; D-Glucose; Adenosine; AMP; Deoxyadenosine; Deoxycytidine; D-Ribose; Heme; HYXN; Inosine; LACT; L-Arabinose; Maltose; Niacin; Pyridoxal; Riboflavin; Sucrose; Thymidine; Thyminose; Uracil; Uridine; PAN; D-Fructose; D-Mannose; L-Rhamnose; beta D-Galactose; Starch; Melibiose.